One subsystem of AGORA2 Clostridium botulinum D str 1873, a genome-scale metabolic model of Clostridium botulinum D str 1873, version 2.01: 18 reactions and 3 genes.

1. Hydrolysis of L-alanyl-L-aspartate, EC 3.4.11.23
   L-alanyl-L-aspartate + H2O ⇌ L-alanine + L-aspartate  (cytosol)
   Genes: (CLG_RS10550 or CLG_RS09570) or CLG_RS00445

2. Hydrolysis of L-alanyl-L-glutamine, EC 3.4.11.23
   L-alanyl-L-glutamine + H2O ⇌ L-alanine + L-glutamine  (cytosol)
   Genes: (CLG_RS10550 or CLG_RS09570) or CLG_RS00445

3. Hydrolysis of L-alanyl-L-glutamate, EC 3.4.11.23
   L-alanyl-L-glutamate + H2O ⇌ L-alanine + L-glutamate  (cytosol)
   Genes: (CLG_RS09570 or CLG_RS10550) or CLG_RS00445

4. Hydrolysis of L-alanylglycine, EC 3.4.11.23
   L-alanylglycine + H2O ⇌ L-alanine + Glycine  (cytosol)
   Genes: (CLG_RS10550 or CLG_RS09570) or CLG_RS00445

5. Hydrolysis of L-alanyl-L-histidine, EC 3.4.11.23
   L-alanyl-L-histidine + H2O ⇌ L-alanine + L-histidine  (cytosol)
   Genes: (CLG_RS09570 or CLG_RS10550) or CLG_RS00445

6. Hydrolysis of L-alanyl-L-leucine, EC 3.4.11.23
   L-alanyl-L-leucine + H2O ⇌ L-alanine + L-leucine  (cytosol)
   Genes: (CLG_RS10550 or CLG_RS09570) or CLG_RS00445

7. Hydrolysis of L-alanyl-L-threonine, EC 3.4.11.23
   L-alanyl-L-threonine + H2O ⇌ L-alanine + L-threonine  (cytosol)
   Genes: (CLG_RS09570 or CLG_RS10550) or CLG_RS00445

8. Hydrolysis of L-methionyl-L-alanine, EC 3.4.11.23
   H2O + L-methionyl-L-alanine ⇌ L-alanine + L-methionine  (cytosol)
   Genes: (CLG_RS09570 or CLG_RS10550) or CLG_RS00445

9. Hydrolysis of Glycyl-L-methionine, EC 3.4.11.23
   Glycyl-L-methionine + H2O ⇌ Glycine + L-methionine  (cytosol)
   Genes: (CLG_RS10550 or CLG_RS09570) or CLG_RS00445

10. Hydrolysis of Glycyl-L-asparagine, EC 3.4.11.23
   Glycyl-L-asparagine + H2O ⇌ L-asparagine + Glycine  (cytosol)
   Genes: (CLG_RS10550 or CLG_RS09570) or CLG_RS00445

11. Hydrolysis of Glycyl-L-aspartate, EC 3.4.11.23
   Glycyl-L-aspartate + H2O ⇌ L-aspartate + Glycine  (cytosol)
   Genes: (CLG_RS09570 or CLG_RS10550) or CLG_RS00445

12. Hydrolysis of Glycyl-L-glutamine, EC 3.4.11.23
   Glycyl-L-glutamine + H2O ⇌ L-glutamine + Glycine  (cytosol)
   Genes: (CLG_RS10550 or CLG_RS09570) or CLG_RS00445

13. Hydrolysis of Glycyl-L-glutamate, EC 3.4.11.23
   Glycyl-L-glutamate + H2O ⇌ L-glutamate + Glycine  (cytosol)
   Genes: (CLG_RS10550 or CLG_RS09570) or CLG_RS00445

14. Hydrolysis of Glycylleucine, EC 3.4.11.2
   Glycylleucine + H2O ⇌ Glycine + L-leucine  (cytosol)
   Genes: (CLG_RS09570 or CLG_RS10550) or CLG_RS00445

15. Hydrolysis of Glycylphenylalanine, EC 3.4.11.2
   Glycylphenylalanine + H2O ⇌ Glycine + L-phenylalanine  (cytosol)
   Genes: (CLG_RS10550 or CLG_RS09570) or CLG_RS00445

16. Hydrolysis of Prolylglycine, EC 3.4.13.18
   Glycylproline + H2O ⇌ Glycine + L-proline  (cytosol)
   Genes: (CLG_RS10550 or CLG_RS09570) or CLG_RS00445

17. Hydrolysis of Glycyl-L-tyrosine, EC 3.4.11.23
   Glycyl-L-tyrosine + H2O ⇌ Glycine + L-tyrosine  (cytosol)
   Genes: (CLG_RS10550 or CLG_RS09570) or CLG_RS00445

18. Gly-Cys aminopeptidase
   Gly-Cys + H2O → L-cysteine + Glycine  (cytosol)
   Genes: (CLG_RS10550 or CLG_RS09570) or CLG_RS00445

Subsystem: Peptide metabolism